Retinol metabolism in Lactobacillus johnsonii
Subsystem of Lactobacillus johnsonii strain UMNLJ21 (Tjmoutinho/Lactobacillus), a genome-scale metabolic model of Lactobacillus johnsonii. It holds 4 reactions and 2 genes.
The model file names no subsystems; reactions are grouped by the subsystem or pathway that their identifiers have in BiGG, VMH, KEGG or MetaCyc, so a group may be only a fragment of its pathway.

reaction | equation | compartment | EC | gene rule | PMID
Palmitoyl-CoA:retinol O-acyltransferase | Palmitoyl-CoA + Retinol <-> CoA + Retinol palmitate | cytosol | 2.3.1.76 | 33959_._307_._peg_._633 | -
Acyl-CoA:retinol O-acyltransferase | Retinol + Acyl-CoA <-> CoA + H+ + Retinyl ester | cytosol | 2.3.1.76 | 33959_._307_._peg_._633 | -
Retinol:NAD+ oxidoreductase | NAD + Retinol <-> NADH + H+ + Retinal | cytosol | 1.1.1.1, 1.1.1.105 | 33959_._307_._peg_._371 | -
Palmitoyl-CoA:retinol O-acyltransferase | Palmitoyl-CoA + 11-cis-Retinol <-> CoA + 11-cis-Retinyl palmitate | cytosol | 2.3.1.76 | 33959_._307_._peg_._633 | -

Genes: 33959_._307_._peg_._633, 33959_._307_._peg_._371